cerevisiaeMod2accoa (notblank/Sacaromises-B-and-C): Riboflavin metabolism
Organism: Saccharomyces cerevisiae S288C
6 reactions and 6 genes.
The model file names no subsystems; reactions are grouped by the subsystem or pathway that their identifiers have in BiGG, VMH, KEGG or MetaCyc, so a group may be only a fragment of its pathway.

- FMN + H2O => Phosphate + Riboflavin in the extracellular space. Acid phosphatase  extracellular  secreted (EC 3.1.3.102, 3.1.3.2), encoded by PHO5 [YBR093C] or PHO11 [YAR071W].
- GTP + 3 H2O => 2 5 Diamino 6 hydroxy 4 5 phosphoribosylamino pyrimidine + Formate + 2 H+ + Diphosphate in the cytosol. GTP cyclohydrolase II, encoded by RIB1 [YBL033C].
- 2 5 Diamino 6 hydroxy 4 5 phosphoribosylamino pyrimidine + H+ + NADPH => 2 5 diamino 6 ribitylamino 4 3H pyrimidinone 5 phosphate + NADP+ in the cytosol. 2 5 diamino 6 ribosylamino 4 3H  pyrimidinone 5  phosphate reductase  nadph, encoded by RIB7 [YBR153W].
- 2 5 diamino 6 ribitylamino 4 3H pyrimidinone 5 phosphate + H2O + H+ => 5-Amino-6-(5'-phosphoribitylamino)uracil + Ammonium in the cytosol. 2 5 diamino 6 ribitylamino 4 3H  pyrimidinone 5  phosphate deaminase, encoded by RIB2 [YOL066C].
- ATP + Riboflavin => ADP + FMN + H+ in the mitochondria. Riboflavin kinase  mitochondrial (EC 2.7.1.26), encoded by FMN1 [YDR236C].
- ATP + FMN + H+ => FAD + Diphosphate in the mitochondria. FMN adenylyltransferase (EC 2.7.7.2), no gene assigned.

Genes: PHO5, PHO11, RIB7, RIB2, RIB1, FMN1